A KEGG organism pathway
Organism: Clostridium sp. LQ25 (Prokaryotes > Bacteria > Clostridia > Clostridium)
Derived from the reference map by orthology, which does not show that the pathway is active here.
Only part of this genome's gene assignments is listed here.

Reaction sequence 1 (genes listed for only part of it)
(1) Phosphoenolpyruvate + D-Erythrose 4-phosphate => 2-Dehydro-3-deoxy-D-arabino-heptonate 7-phosphate. Phosphoenolpyruvate + D-Erythrose 4-phosphate + H2O <=> 2-Dehydro-3-deoxy-D-arabino-heptonate 7-phosphate + Orthophosphate (R01826, EC 2.5.1.54). Catalysed by 3-deoxy-7-phosphoheptulonate synthase: aroF (ONV75_14655), aroF (ONV75_14735).
(2) 2-Dehydro-3-deoxy-D-arabino-heptonate 7-phosphate => 3-Dehydroquinate. 2-Dehydro-3-deoxy-D-arabino-heptonate 7-phosphate <=> 3-Dehydroquinate + Orthophosphate (R03083, EC 4.2.3.4). Catalysed by 3-dehydroquinate synthase: aroB (ONV75_14730).
(3) 3-Dehydroquinate <=> 3-Dehydroshikimate. 3-Dehydroquinate <=> 3-Dehydroshikimate + H2O (R03084, EC 4.2.1.10). Catalysed by 3-dehydroquinate dehydratase I: aroD (ONV75_14660).
(4) 3-Dehydroshikimate <=> Shikimate. Reaction R02413.
(5) Shikimate => Shikimate 3-phosphate. Reaction R02412.
(6) Shikimate 3-phosphate <=> 5-O-(1-Carboxyvinyl)-3-phosphoshikimate. Phosphoenolpyruvate + Shikimate 3-phosphate <=> Orthophosphate + 5-O-(1-Carboxyvinyl)-3-phosphoshikimate (R03460, EC 2.5.1.19). Catalysed by 3-phosphoshikimate 1-carboxyvinyltransferase: aroA (ONV75_14725).
(7) 5-O-(1-Carboxyvinyl)-3-phosphoshikimate => Chorismate. 5-O-(1-Carboxyvinyl)-3-phosphoshikimate <=> Chorismate + Orthophosphate (R01714, EC 4.2.3.5). Catalysed by chorismate synthase: aroC (ONV75_14720).

Further reactions
- 1-(2-Carboxyphenylamino)-1-deoxy-D-ribulose 5-phosphate <=> Indoleglycerol phosphate. 1-(2-Carboxyphenylamino)-1-deoxy-D-ribulose 5-phosphate <=> Indoleglycerol phosphate + CO2 + H2O (R03508, EC 4.1.1.48). Catalysed by indole-3-glycerol phosphate synthase: trpC (ONV75_09355).
- Indoleglycerol phosphate <=> L-Tryptophan. L-Serine + Indoleglycerol phosphate <=> L-Tryptophan + D-Glyceraldehyde 3-phosphate + H2O (R02722, EC 4.2.1.20). Catalysed by tryptophan synthase alpha chain: trpA (ONV75_20370).
- Chorismate <=> Prephenate (R01715, EC 5.4.99.5). Catalysed by chorismate mutase / prephenate dehydratase: pheA (ONV75_14715).
- Prephenate => Phenylpyruvate. Prephenate <=> Phenylpyruvate + H2O + CO2 (R01373, EC 4.2.1.51). Catalysed by chorismate mutase / prephenate dehydratase: pheA.
- L-Arogenate => L-Phenylalanine. L-Arogenate <=> L-Phenylalanine + H2O + CO2 (R00691, EC 4.2.1.51). Catalysed by chorismate mutase / prephenate dehydratase: pheA.
- Indoleglycerol phosphate <=> Indole. Indoleglycerol phosphate <=> Indole + D-Glyceraldehyde 3-phosphate (R02340, EC 4.2.1.20). Catalysed by tryptophan synthase alpha chain: trpA.
- Indole => L-Tryptophan. L-Serine + Indole <=> L-Tryptophan + H2O (R00674, EC 4.2.1.20). Catalysed by tryptophan synthase alpha chain: trpA.

This pathway is Phenylalanine, tyrosine and tryptophan biosynthesis - Clostridium sp. LQ25.
KEGG pathway clol00400
Class: Metabolism > Amino acid metabolism

Modules complete in this genome
- Tryptophan biosynthesis, chorismate => tryptophan (M00023)
